Thiamine metabolism in Methanococcus maripaludis S2
Subsystem of 2014_05_05_model (marichards/methanococcus), a genome-scale metabolic model of Methanococcus maripaludis S2. It holds 6 reactions and 4 genes.
The model file names no subsystems; reactions are grouped by the subsystem or pathway that their identifiers have in BiGG, VMH, KEGG or MetaCyc, so a group may be only a fragment of its pathway.

1. ATP:4-amino-5-hydroxymethyl-2-methylpyrimidine 5-phosphotransferase (rxn02484_c0), EC 2.7.1.49
   ATP + Toxopyrimidine <=> ADP + 4-Amino-5-phosphomethyl-2-methylpyrimidine  (cytosol)
   Genes: fig|267377.1.peg.1639

2. ATP:4-amino-2-methyl-5-phosphomethylpyrimidine phosphotransferase (rxn03108_c0), EC 2.7.4.7
   ATP + 4-Amino-5-phosphomethyl-2-methylpyrimidine <=> ADP + 4-Amino-2-methyl-5-diphosphomethylpyrimidine  (cytosol)
   Genes: fig|267377.1.peg.1639

3. 2-Methyl-4-amino-5-hydroxymethylpyrimidine-diphosphate:4-methyl-5- (rxn02305_c0), EC 2.5.1.3
   H + 4-Amino-2-methyl-5-diphosphomethylpyrimidine + 4-Methyl-5-2-phosphoethyl-thiazole <=> PPi + Thiamine_phosphate  (cytosol)
   Genes: fig|267377.1.peg.1139

4. ATP:thiamin-phosphate phosphotransferase (rxn00438_c0), EC 2.7.4.16
   ATP + Thiamine_phosphate <=> ADP + TPP  (cytosol)
   Genes: fig|267377.1.peg.1124

5. ATP:4-methyl-5-(2-hydroxyethyl)-thiazole 2-phosphotransferase (rxn03075_c0), EC 2.7.1.50
   ATP + 4-Methyl-5-2-hydroxyethyl-thiazole <=> ADP + 4-Methyl-5-2-phosphoethyl-thiazole  (cytosol)
   Genes: fig|267377.1.peg.1138

6. ATP:thiamine phosphotransferase (rxn01538_c0), EC 2.7.1.89
   ATP + Thiamin => ADP + Thiamine_phosphate  (cytosol)
   Genes: unknown gene